One subsystem of BL7 (wtscott31/megasphaera-mjr8396c-gem), a genome-scale metabolic model of an organism or community that the file does not name: 40 reactions and 11 genes.

- 2-Phospho-D-glycerate <=> H2O + Phosphoenolpyruvate in the cytosol. 2-phospho-D-glycerate hydro-lyase (phosphoenolpyruvate-forming) (EC 4.2.1.11), encoded by APHX01000005_1_33.
- H+ + ADP + Phosphoenolpyruvate => Pyruvate + ATP in the cytosol. ATP:pyruvate 2-O-phosphotransferase (EC 2.7.1.40), encoded by APHX01000015_1_1 or APHX01000095_1_1.
- H2O + Pyruvate + ATP => Phosphate + 3 H+ + AMP + Phosphoenolpyruvate in the cytosol. ATP:pyruvate,water phosphotransferase (EC 2.7.9.2), encoded by APHX01000039_1_14.
- H+ + Phosphoenolpyruvate + GDP => Pyruvate + GTP in the cytosol. GTP:pyruvate 2-O-phosphotransferase (EC 2.7.1.40), encoded by APHX01000015_1_1 or APHX01000095_1_1.
- H+ + Phosphoenolpyruvate + CDP => Pyruvate + CTP in the cytosol. CTP:pyruvate 2-O-phosphotransferase (EC 2.7.1.40), encoded by APHX01000015_1_1 or APHX01000095_1_1.
- CTP + D-fructose-6-phosphate => H+ + CDP + D-fructose-1,6-bisphosphate in the cytosol. CTP:D-fructose-6-phosphate 1-phosphotransferase (EC 2.7.1.11), no gene assigned.
- H2O + D-fructose-1,6-bisphosphate => Phosphate + D-fructose-6-phosphate in the cytosol. D-Fructose-1,6-bisphosphate 1-phosphohydrolase (EC 3.1.3.11), encoded by APHX01000007_1_7 or APHX01000041_1_16.
- ATP + D-fructose-6-phosphate => H+ + ADP + D-fructose-1,6-bisphosphate in the cytosol. ATP:D-fructose-6-phosphate 1-phosphotransferase (EC 2.7.1.11), no gene assigned.
- D-fructose-1,6-bisphosphate <=> Glyceraldehyde3-phosphate + Glycerone-phosphate in the cytosol. D-fructose-1,6-bisphosphate D-glyceraldehyde-3-phosphate-lyase (glycerone-phosphate-forming) (EC 4.1.2.13), encoded by APHX01000021_1_27.
- Glyceraldehyde3-phosphate <=> Glycerone-phosphate in the cytosol. D-glyceraldehyde-3-phosphate aldose-ketose-isomerase (EC 5.3.1.1), encoded by APHX01000049_1_18.
- Sedoheptulose 1,7-bisphosphate <=> Glycerone-phosphate + D-Erythrose4-phosphate in the cytosol. Sedoheptulose 1,7-bisphosphate D-glyceraldehyde-3-phosphate-lyase (EC 4.1.2.13), encoded by APHX01000021_1_27.
- D-fructose-1-phosphate <=> Glycerone-phosphate + D-Glyceraldehyde in the cytosol. D-Fructose 1-phosphate D-glyceraldehyde-3-phosphate-lyase (EC 4.1.2.13), encoded by APHX01000021_1_27.
- 1,6-di-O-phosphonato-beta-D-fructofuranose <=> Glyceraldehyde3-phosphate + Glycerone-phosphate in the cytosol. beta-D-fructose-1,6-bisphosphate D-glyceraldehyde-3-phosphate-lyase (glycerone-phosphate-forming) (EC 4.1.2.13), encoded by APHX01000021_1_27.
- Phosphate + NAD + Glyceraldehyde3-phosphate <=> H+ + NADH + 1,3-Bisphospho-D-glycerate in the cytosol. D-Glyceraldehyde-3-phosphate:NAD+ oxidoreductase(phosphorylating) (EC 1.2.1.12), encoded by APHX01000049_1_23.
- ATP + 3-Phosphoglycerate <=> ADP + 1,3-Bisphospho-D-glycerate in the cytosol. ATP:3-phospho-D-glycerate 1-phosphotransferase (EC 2.7.2.3), encoded by APHX01000049_1_19.
- H+ + 1,3-Bisphospho-D-glycerate => DPG in the cytosol. 3-phospho-D-glycerate 1,2-phosphomutase (EC 5.4.2.11), no gene assigned.
- H2O + DPG => Phosphate + 2 H+ + 3-Phosphoglycerate in the cytosol. 2,3-bisphospho-D-glycerate 2-phosphohydrolase (EC 5.4.2.11), no gene assigned.
- 2-Phospho-D-glycerate <=> 3-Phosphoglycerate in the cytosol. 2-Phospho-D-glycerate 2,3-phosphomutase (EC 5.4.2.12), encoded by APHX01000049_1_21.
- UTP + D-fructose-6-phosphate => H+ + UDP + D-fructose-1,6-bisphosphate in the cytosol. UTP:D-fructose-6-phosphate 1-phosphotransferase (EC 2.7.1.11), no gene assigned.
- ITP + D-fructose-6-phosphate => H+ + IDP + D-fructose-1,6-bisphosphate in the cytosol. ITP:D-fructose-6-phosphate 1-phosphotransferase (EC 2.7.1.11), no gene assigned.
- H+ + Phosphoenolpyruvate + IDP => Pyruvate + ITP in the cytosol. ITP:pyruvate 2-O-phosphotransferase (EC 2.7.1.40), encoded by APHX01000015_1_1 or APHX01000095_1_1.
- ITP + Sedoheptulose7-phosphate => H+ + IDP + Sedoheptulose 1,7-bisphosphate in the cytosol. ITP:Sedoheptulose 7-phosphate 1-phosphotransferase (EC 2.7.1.11), no gene assigned.
- ITP + D-Tagatose 6-phosphate => H+ + IDP + D-Tagatose 1,6-biphosphate in the cytosol. ITP:D-Tagatose 6-phosphate 1-phosphotransferase (EC 2.7.1.11), no gene assigned.
- ITP + 6-O-phosphonato-beta-D-fructofuranose => H+ + IDP + 1,6-di-O-phosphonato-beta-D-fructofuranose in the cytosol. ITP:D-fructose-6-phosphate 1-phosphotransferase (EC 2.7.1.11), no gene assigned.
- H2O + 1,6-di-O-phosphonato-beta-D-fructofuranose => Phosphate + 6-O-phosphonato-beta-D-fructofuranose in the cytosol. beta-D-Fructose 1,6-bisphosphate 1-phosphohydrolase (EC 3.1.3.11), encoded by APHX01000007_1_7 or APHX01000041_1_16.
- CTP + 6-O-phosphonato-beta-D-fructofuranose => H+ + CDP + 1,6-di-O-phosphonato-beta-D-fructofuranose in the cytosol. CTP:D-fructose-6-phosphate 1-phosphotransferase (EC 2.7.1.11), no gene assigned.
- H2O + 1,6-di-O-phosphonato-beta-D-fructofuranose => Phosphate + D-fructose-6-phosphate in the cytosol. Fructose-bisphosphatase (EC 3.1.3.11), encoded by APHX01000007_1_7 or APHX01000041_1_16.
- UTP + 6-O-phosphonato-beta-D-fructofuranose => H+ + UDP + 1,6-di-O-phosphonato-beta-D-fructofuranose in the cytosol. UTP:D-fructose-6-phosphate 1-phosphotransferase (EC 2.7.1.11), no gene assigned.
- ATP + 6-O-phosphonato-beta-D-fructofuranose => H+ + ADP + 1,6-di-O-phosphonato-beta-D-fructofuranose in the cytosol. ATP:D-fructose-6-phosphate 1-phosphotransferase (EC 2.7.1.11), no gene assigned.
- CTP + Sedoheptulose7-phosphate => H+ + CDP + Sedoheptulose 1,7-bisphosphate in the cytosol. CTP:Sedoheptulose 7-phosphate 1-phosphotransferase (EC 2.7.1.11), no gene assigned.
- CTP + D-Tagatose 6-phosphate => H+ + CDP + D-Tagatose 1,6-biphosphate in the cytosol. CTP:D-Tagatose 6-phosphate 1-phosphotransferase (EC 2.7.1.11), no gene assigned.
- H+ + UDP + Phosphoenolpyruvate => Pyruvate + UTP in the cytosol. UTP:pyruvate 2-O-phosphotransferase (EC 2.7.1.40), encoded by APHX01000015_1_1 or APHX01000095_1_1.
- UTP + Sedoheptulose7-phosphate => H+ + UDP + Sedoheptulose 1,7-bisphosphate in the cytosol. UTP:Sedoheptulose 7-phosphate 1-phosphotransferase (EC 2.7.1.11), no gene assigned.
- UTP + D-Tagatose 6-phosphate => H+ + UDP + D-Tagatose 1,6-biphosphate in the cytosol. UTP:D-Tagatose 6-phosphate 1-phosphotransferase (EC 2.7.1.11), no gene assigned.
- H+ + Phosphoenolpyruvate + dADP => Pyruvate + dATP in the cytosol. dATP:pyruvate 2-O-phosphotransferase (EC 2.7.1.40), encoded by APHX01000015_1_1 or APHX01000095_1_1.
- H+ + Phosphoenolpyruvate + dGDP => Pyruvate + dGTP in the cytosol. dGTP:pyruvate 2-O-phosphotransferase (EC 2.7.1.40), encoded by APHX01000015_1_1 or APHX01000095_1_1.
- H+ + Phosphoenolpyruvate + NDP => Pyruvate + NTP in the cytosol. NTP:pyruvate O2-phosphotransferase (EC 2.7.1.40), encoded by APHX01000015_1_1 or APHX01000095_1_1.
- ATP + Sedoheptulose7-phosphate => H+ + ADP + Sedoheptulose 1,7-bisphosphate in the cytosol. ATP:Sedoheptulose 7-phosphate 1-phosphotransferase (EC 2.7.1.11), no gene assigned.
- ATP + D-Tagatose 6-phosphate => H+ + ADP + D-Tagatose 1,6-biphosphate in the cytosol. ATP:D-tagatose-6-phosphate 1-phosphotransferase (EC 2.7.1.56), no gene assigned.
- 3-Phospho-D-erythronate <=> H2O + Phosphoenol-4-deoxy-3-tetrulosonate in the cytosol. 3-Phospho-D-erythronate hydro-lyase (EC 4.2.1.11), encoded by APHX01000005_1_33.

Genes: APHX01000039_1_14, APHX01000015_1_1, APHX01000095_1_1, APHX01000005_1_33, APHX01000007_1_7, APHX01000041_1_16, APHX01000049_1_18, APHX01000049_1_23, APHX01000021_1_27, APHX01000049_1_19, APHX01000049_1_21

Subsystem: glycolysis II (from fructose 6-phosphate)